One subsystem of AGORA2 Escherichia coli KTE16, a genome-scale metabolic model of Escherichia coli KTE16, version 2.01: 38 reactions and 71 genes.

1. 6-phospho-beta-glucosidase, EC 3.2.1.86
   H2O + Salicin 6-phosphate => 2-(Hydroxymethyl)phenol + D-Glucose 6-phosphate  (cytosol)
   Genes: WP_000012593.1 or WP_000643244.1 or WCY_RS00730 or WP_000110352.1 or WCY_RS13135 or WCY_RS05660 or WP_000078750.1 or WP_001350137.1
   MetaNetX MNXR68225

2. alpha-D-Glucose 6-phosphate ketol-isomerase, EC 5.3.1.9
   D-Glucose 6-phosphate <=> beta-D-glucose 6-phosphate  (cytosol)
   Genes: WCY_RS23180 or WP_000789981.1
   MetaNetX MNXR69084

3. beta-D-Glucose 6-phosphate ketol-isomerase, EC 5.3.1.9
   beta-D-glucose 6-phosphate <=> D-Fructose 6-phosphate  (cytosol)
   Genes: WCY_RS23180 or WP_000789981.1
   MetaNetX MNXR82946

4. Phosphofructokinase, EC 2.7.1.11
   ATP + D-Fructose 6-phosphate => ADP + D-Fructose 1,6-bisphosphate + H+  (cytosol)
   Genes: 1169335.3.2448_23.peg or 1169335.3.64_22.peg
   MetaNetX MNXR102507

5. Fructose-Bisphosphate Aldolase, EC 4.1.2.13
   D-Fructose 1,6-bisphosphate <=> Dihydroxyacetone phosphate + Glyceraldehyde 3-phosphate  (cytosol)
   Genes: 1169335.3.2963_4.peg or 1169335.3.3913_5.peg or 1169335.3.4692_5.peg
   Rhea 14732; KEGG R01068; MetaNetX MNXR99459

6. Triose-Phosphate Isomerase, EC 5.3.1.1
   Dihydroxyacetone phosphate <=> Glyceraldehyde 3-phosphate  (cytosol)
   Genes: 1169335.3.67_45.peg
   KEGG R01015; MetaNetX MNXR104918

7. Glyceraldehyde-3-Phosphate Dehydrogenase, EC 1.2.1.12, 1.2.1.59
   Glyceraldehyde 3-phosphate + NAD+ + phosphate <=> 3-Phospho-D-glyceroyl phosphate + H+ + NADH  (cytosol)
   Genes: 1169335.3.2167_11.peg
   Rhea 10303; KEGG R01061; MetaNetX MNXR100040

8. Acylphosphatase, EC 3.6.1.7
   3-Phospho-D-glyceroyl phosphate + H2O => 3-Phospho-D-glycerate + H+ + phosphate  (cytosol)
   Genes: WCY_RS15705
   KEGG R01515; MetaNetX MNXR95410

9. Phosphoglycerate Kinase, EC 2.7.2.3
   3-Phospho-D-glycerate + ATP <=> 3-Phospho-D-glyceroyl phosphate + ADP  (cytosol)
   Genes: 1169335.3.3914_30.peg
   Rhea 14804; KEGG R01512; MetaNetX MNXR102538

10. Diphosphoglyceromutase, EC 5.4.2.4
   3-Phospho-D-glyceroyl phosphate <=> 2,3-bisphosphonato-D-glycerate(5-) + H+  (cytosol)
   Genes: WCY_RS10120
   MetaNetX MNXR97765

11. Phosphoglycerate Mutase, EC 5.4.2.1, 5.4.2.11, 5.4.2.12
   D-Glycerate 2-phosphate <=> 3-Phospho-D-glycerate  (cytosol)
   Genes: 1169335.3.1424_33.peg or 1169335.3.627_33.peg
   Rhea 15904; KEGG R01518; MetaNetX MNXR102547

12. Fructose-Bisphosphatase, EC 3.1.3.11
   D-Fructose 1,6-bisphosphate + H2O => D-Fructose 6-phosphate + phosphate  (cytosol)
   Genes: 1169335.3.3923_10.peg or 1169335.3.419_8.peg or 1169335.3.73_10.peg
   MetaNetX MNXR99465

13. Glucose-6-Phosphate Isomerase, EC 5.3.1.9
   D-Glucose 6-phosphate <=> D-Fructose 6-phosphate  (cytosol)
   Genes: 1169335.3.184_27.peg
   MetaNetX MNXR102535

14. phosphoglucomutase, EC 5.4.2.2
   beta D-Glucose 1-phosphate <=> beta-D-glucose 6-phosphate  (cytosol)
   Genes: (WCY_RS13860 or WP_000775770.1) or (WP_000775770.1 or WCY_RS13860)
   MetaNetX MNXR6562

15. Phosphoglucomutase, EC 5.4.2.2, 5.4.2.5, 5.4.2.8
   D-Glucose 1-phosphate <=> D-Glucose 6-phosphate  (cytosol)
   Genes: WCY_RS17450 or (WP_000775770.1 or WCY_RS13860)
   KEGG R08639; MetaNetX MNXR102548

16. Salicin 6 phosphate glucohydrolase, EC 3.2.1.86
   H2O + Salicin 6-phosphate => 2-(Hydroxymethyl)phenol + beta-D-glucose 6-phosphate  (cytosol)
   Genes: WCY_RS06630 or (WCY_RS05660 or WCY_RS13135 or WP_000078750.1 or WP_001350137.1 or WP_000012593.1 or WP_000643244.1 or WCY_RS00730 or WP_000110352.1) or (WCY_RS05660 or WCY_RS13135 or WP_001350137.1 or WP_000078750.1 or WCY_RS00730 or WP_000110352.1 or WP_000643244.1 or WP_000012593.1)
   MetaNetX MNXR54928

17. Arbutin 6-phosphate glucohydrolase, EC 3.2.1.86
   Arbutin 6-phosphate + H2O => D-Glucose 6-phosphate + Hydroquinone  (cytosol)
   Genes: WCY_RS13135 or WCY_RS05660 or WP_000078750.1 or WP_001350137.1 or WP_000012593.1 or WP_000643244.1 or WCY_RS00730 or WP_000110352.1
   MetaNetX MNXR80352

18. Arbutin 6-phosphate glucohydrolase, EC 3.2.1.86
   Arbutin 6-phosphate + H2O => beta-D-glucose 6-phosphate + Hydroquinone  (cytosol)
   Genes: WCY_RS06630 or (WP_000643244.1 or WP_000012593.1 or WP_000110352.1 or WCY_RS00730 or WP_001350137.1 or WP_000078750.1 or WCY_RS05660 or WCY_RS13135) or (WCY_RS13135 or WCY_RS05660 or WP_001350137.1 or WP_000078750.1 or WP_000643244.1 or WP_000012593.1 or WCY_RS00730 or WP_000110352.1)
   MetaNetX MNXR79708

19. alpha-D-Hexose 1-phosphate 1,6-phosphomutase
   alpha-D-Hexose 1-phosphate <=> alpha-D-Hexose 6-phosphate  (cytosol)
   Genes: WCY_RS13860 or WP_000775770.1

20. alcohol dehydrogenase (ethanol), EC 1.1.1.1, 1.1.1.71
   Ethanol + NAD+ <=> Acetaldehyde + H+ + NADH  (cytosol)
   Genes: (WP_000234751.1 or WCY_RS13355 or WP_000737378.1 or WP_001058819.1 or WCY_RS23975 or WCY_RS17510 or WCY_RS21925 or WCY_RS18950 or WCY_RS01380 or WCY_RS14235) or (WCY_RS18950 or WCY_RS01380 or WCY_RS14235 or WCY_RS21925 or WCY_RS23975 or WCY_RS17510 or WP_001058819.1 or WP_000737378.1 or WP_000234751.1 or WCY_RS13355)
   Rhea 25293; KEGG R00754; MetaNetX MNXR95725

21. Aldehyde Dehydrogenase (Acetaldehyde, NAD), EC 1.2.1.3, 1.2.1.5
   Acetaldehyde + H2O + NAD+ => Acetate + 2 H+ + NADH  (cytosol)
   Genes: WP_000153502.1 or WP_001075697.1 or WP_000115980.1 or WP_000183974.1
   Rhea 25297; KEGG R00710; MetaNetX MNXR95749

22. Acetyl Coenzyme A Synthetase, EC 6.2.1.1
   Acetate + ATP + CoA => Acetyl-CoA + AMP + Diphosphate  (cytosol)
   Genes: WCY_RS22925 or WP_000078222.1
   Rhea 23179; KEGG R00235; MetaNetX MNXR95413

23. pyruvate dehydrogenase (dihydrolipoamide) reversible, EC 2.3.1.12
   S-Acetyldihydrolipoamide + CoA <=> Acetyl-CoA + dihydrolipoamide  (cytosol)
   Genes: WCY_RS20480
   MetaNetX MNXR55828

24. pyruvate dehydrogenase (dihydrolipoamide dehydrogenase), EC 1.8.1.4
   dihydrolipoamide + NAD+ => H+ + lipoamide + NADH  (cytosol)
   Genes: WCY_RS20475 or WCY_RS23040 or WCY_RS20475 or WCY_RS19070
   MetaNetX MNXR55548

25. aldehyde dehydrogenase D glyceraldehyde NAD
   D-Glyceraldehyde + H2O + NAD+ => D-glycerate + 2 H+ + NADH  (cytosol)
   Genes: WP_000153502.1 or WP_001075697.1 or WP_000115980.1 or WP_000183974.1

26. 6-phospho-beta-glucosidase, EC 3.2.1.86
   6-Phospho-beta-D-glucosyl-(1,4)-D-glucose + H2O => D-Glucose 6-phosphate + D-glucose  (cytosol)
   Genes: (WP_000643244.1 or WP_000012593.1 or WCY_RS00730 or WP_000110352.1 or WCY_RS13135 or WCY_RS05660 or WP_001350137.1 or WP_000078750.1) or (WP_000012593.1 or WP_000643244.1 or WCY_RS00730 or WP_000110352.1 or WCY_RS05660 or WCY_RS13135 or WP_000078750.1 or WP_001350137.1)
   MetaNetX MNXR93692

27. aldose 1-epimerase (glucose), reversible, EC 5.1.3.3
   beta D-glucose <=> D-glucose  (cytosol)
   Genes: (WCY_RS17210 or WCY_RS23960) or WCY_RS17195
   MetaNetX MNXR93728

28. Hexokinase (D-Glucose:ATP), EC 2.7.1.1, 2.7.1.2
   ATP + D-glucose => ADP + D-Glucose 6-phosphate + H+  (cytosol)
   Genes: WCY_RS08565 or WP_000170341.1
   Rhea 17828; KEGG R00299; MetaNetX MNXR100612

29. Enolase, EC 4.2.1.11
   D-Glycerate 2-phosphate <=> H2O + Phosphoenolpyruvate  (cytosol)
   Genes: 1169335.3.3756_3.peg
   Rhea 10167; KEGG R00658; MetaNetX MNXR97932

30. Pyruvate Kinase, EC 2.7.1.40
   ADP + H+ + Phosphoenolpyruvate => ATP + Pyruvate  (cytosol)
   Genes: 1169335.3.2401_36.peg or 1169335.3.2637_36.peg
   Rhea 18160; KEGG R00200; MetaNetX MNXR103371

31. L-Lactate Dehydrogenase, EC 1.1.1.27
   L-lactate + NAD+ <=> H+ + NADH + Pyruvate  (cytosol)
   Genes: WCY_RS01305 or WCY_RS01305
   Rhea 23447; KEGG R00703; MetaNetX MNXR101040

32. phosphoenolpyruvate synthase, EC 2.7.9.2
   ATP + H2O + Pyruvate => AMP + 2 H+ + Phosphoenolpyruvate + phosphate  (cytosol)
   Genes: WCY_RS12450 or WP_000069381.1
   MetaNetX MNXR4414

33. fructose-1-phosphate kinase, EC 2.7.1.56
   ATP + D-Fructose 1-phosphate => ADP + D-Fructose 1,6-bisphosphate + H+  (cytosol)
   Genes: (unknown gene and (WP_000091263.1 or WCY_RS09570)) or (WP_000053414.1 or WCY_RS17205)
   MetaNetX MNXR2301

34. Glucose-1-phosphatase, irreversible
   D-Glucose 1-phosphate + H2O => D-glucose + phosphate  (cytosol)
   Genes: WCY_RS15580

35. glucose-1-phosphate adenylyltransferase, EC 2.7.7.27
   ATP + D-Glucose 1-phosphate + H+ => ADP alpha-D-glucoside(2-) + Diphosphate  (cytosol)
   Genes: (WCY_RS02180 or WP_000253971.1) and unknown gene
   MetaNetX MNXR33815

36. ATPD-glucose 6-phosphotransferase, EC 2.7.1.1
   ATP + beta D-glucose => ADP + beta-D-glucose 6-phosphate + H+  (cytosol)
   Genes: WP_000170341.1 or WCY_RS08565
   MetaNetX MNXR5673

37. 3-Phospho-D-erythronate hydro-lyase
   3-Phospho-D-erythronate <=> H2O + Phosphoenol-4-deoxy-3-tetrulosonate  (cytosol)
   Genes: WCY_RS09095 or WP_001255607.1

38. Phosphofructokinase, EC 2.7.1.11
   ATP + D-Tagatose 6-phosphate => ADP + H+ + D-Tagatose 1,6-biphosphate  (cytosol)
   Genes: ((WP_000091263.1 or WCY_RS09570) and unknown gene) or WCY_RS23795 or (WCY_RS17205 or WP_000053414.1)
   MetaNetX MNXR4173

Subsystem: Glycolysis/gluconeogenesis